AGORA2 Salmonella enterica subsp enterica serovar Heidelberg str B182: N-glycan degradation
Organism: Salmonella enterica subsp enterica serovar Heidelberg str B182
7 reactions and 8 genes.

reaction | equation | compartment | EC | gene rule | PMID
AFFH: alpha-L-fucoside fucohydrolase | alpha-L-Fucoside + Water ⇌ L-fucose + alcohol | cytosol | - | WP_000024778.1 | -
ANANBGANANT: CMP-N-acetylneuraminate:alpha-N-acetylneuraminyl-2,3-beta-D-galactoside alpha-2,8-N-acetylneuraminyltransferase | CMP-N-acetyl-beta-neuraminate(2-) + alpha-N-acetylneuraminosyl-(2->3)-beta-D-galactosyl-(1->4)-beta-D-glucosylceramide(1-) ⇌ CMP + GD3 + proton | cytosol | - | SU5_RS05995 or WP_000348076.1 | -
ANANGAANT: CMP-N-acetylneuraminate:alpha-N-acetylneuraminyl-2,3-beta-D-galactoside alpha-2,8-N-acetylneuraminyltransferase | alpha-N-Acetylneuraminyl-2,3-beta-D-galactosyl-R + CMP-N-acetyl-beta-neuraminate(2-) ⇌ alpha-N-Acetylneuraminyl-2,8-alpha-N-acetylneuraminyl-2,3-beta-D- galactosyl-R + CMP + proton | cytosol | - | SU5_RS05995 or WP_000348076.1 | -
ANH: Acylneuraminyl hydrolase | N-acetylneuraminate + GT1b ⇌ GQ1 + Water | cytosol | - | WP_000871543.1 or SU5_RS22440 | -
ANMNLH: Acylneuraminyl hydrolase | N-acetylneuraminate + D-galactosyl-N-acylsphingosine + proton ⇌ N-Acetylneuraminyl-Galactosylceramide + Water | cytosol | - | SU5_RS22440 or WP_000871543.1 | -
DCLMPDOH: Dolichyl-beta-D-mannosyl-phosphate dolichylphosphohydrolase | Dolichyl phosphate D-mannose, human liver homolog + 10 Water ⇌ dolichyl phosphate(2-) + 10 proton + 10 D-Mannose | cytosol | - | WP_000595626.1 | -
GALGGT: UDP-alpha-D-galactose:D-galactosyl-(1->4)-beta-D-glucosyl-R 3-beta-galactosyltransferase | D-Galactosyl-1,4-beta-D-glucosyl-R + UDP-D-galactose(2-) ⇌ D-Galactosyl-1,3-beta-D-galactosyl-1,4-beta-D-glucosyl-R + proton + UDP | cytosol | - | SU5_RS04720 or WP_000741216.1 | -

Genes: WP_000024778.1, SU5_RS05995, WP_000348076.1, WP_000871543.1, SU5_RS22440, WP_000595626.1, SU5_RS04720, WP_000741216.1